Lysine biosynthesis in Streptococcus pyogenes SSI-1
Subsystem of 193567.3 (emmamglass/PATHGENN), a genome-scale metabolic model of Streptococcus pyogenes SSI-1. It holds 7 reactions and 9 genes.
The model file names no subsystems; reactions are grouped by the subsystem or pathway that their identifiers have in BiGG, VMH, KEGG or MetaCyc, so a group may be only a fragment of its pathway.
The model names genes by KEGG entries, such as paek:D3873_10505. These are probably homologs, not this organism's own genes.

1. N-Succinyl-LL-2,6-diaminoheptanedioate amidohydrolase, EC 3.5.1.18
   N-Succinyl-L-2,6-diaminopimelate + H2O <=> LL-2,6-Diaminopimelate + Succinate  (cytosol)
   Genes: paek:D3873_10505 or stc:str1127 or seu:SEQ_0601

2. LL-2,6-Diaminoheptanedioate 2-epimerase, EC 5.1.1.7
   LL-2,6-Diaminopimelate <=> meso-2,6-Diaminopimelate  (cytosol)

3. Udp-N-Acetylmuramoyl-L-Alanyl-D-Glutamate:(L)-Meso-2,6-Diaminoheptanedioate Gamma-Ligase (Adp-Forming), EC 6.3.2.13
   ATP + meso-2,6-Diaminopimelate + UDP-N-acetylmuramoyl-L-alanyl-D-glutamate => UDP-N-acetylmuramoyl-L-alanyl-D-gamma-glutamyl-meso-2-6-diaminopimelate + ADP + Phosphate + H+  (cytosol)

4. UDP-N-acetylmuramoyl-L-alanyl-D-glutamyl-meso-2,6-diaminopimeloyl-D-alanyl-D-alanine synthetase, EC 6.3.2.10, 6.3.2.15
   Ala-Ala + UDP-N-acetylmuramoyl-L-alanyl-D-gamma-glutamyl-meso-2-6-diaminopimelate + ATP <=> UDP-N-acetylmuramoyl-L-alanyl-D-glutamyl-6-carboxy-L-lysyl-D-alanyl- D-alanine + ADP + Phosphate + H+  (cytosol)
   Genes: slac:SKTS_14590 or spg:SpyM3_1083 or halk:CUU95_12670

5. 2-Aminoadipic Aminotransferase, EC 2.6.1.39
   L-2-Aminoadipate + 2-Oxoglutarate <=> 2-Oxoadipate + L-Glutamate  (cytosol)
   Genes: psor:RSJ16_02955 or cfm:BJL90_12675 or hhl:Halha_1641

6. N-Succinyl-L-2,6-Diaminoheptanedioate:2-Oxoglutarate Amino-Transferase, EC 2.6.1.17
   2-Oxoglutarate + N-Succinyl-L-2,6-diaminopimelate <=> L-Glutamate + N-Succinyl-L-2-amino-6-oxopimelate  (cytosol)

7. Succinyl-Coa:2,3,4,5-Tetrahydropyridine-2,6-Dicarboxylate N-Succinyltransferase, EC 2.3.1.117
   tetrahydrodipicolinate + H2O + Succinyl-CoA <=> N-Succinyl-L-2-amino-6-oxopimelate + CoA  (cytosol)

Genes: slac:SKTS_14590, spg:SpyM3_1083, halk:CUU95_12670, paek:D3873_10505, stc:str1127, seu:SEQ_0601, psor:RSJ16_02955, cfm:BJL90_12675, hhl:Halha_1641